One subsystem of Aliivibrio_salmonicida_A_NWS_MAG_00012__testmultiplegenomes.RAST.fbamodel (TheMEMOLab/SalmonMicrobialGenomeAtlas_SMGA), a genome-scale metabolic model of Aliivibrio salmonicida: 18 reactions and 25 genes.
The model file names no subsystems; reactions are grouped by the subsystem or pathway that their identifiers have in BiGG, VMH, KEGG or MetaCyc, so a group may be only a fragment of its pathway.

- L-Alanine + Glyoxalate <-> Pyruvate + Glycine in the cytosol_0. L-Alanine:glyoxylate aminotransferase (EC 2.6.1.44), encoded by Aliivibrio_salmonicida_A_NWS_MAG_00012__testmultiplegenomes.RAST.CDS.2165.
- 2-Oxoglutarate + L-Alanine <-> Pyruvate + L-Glutamate in the cytosol_0. L-Alanine:2-oxoglutarate aminotransferase (EC 2.6.1.2), encoded by Aliivibrio_salmonicida_A_NWS_MAG_00012__testmultiplegenomes.RAST.CDS.216.
- H2O + NAD + L-Alanine <-> NADH + NH3 + Pyruvate + H+ in the cytosol_0. L-Alanine:NAD+ oxidoreductase (deaminating) (EC 1.4.1.1), encoded by Aliivibrio_salmonicida_A_NWS_MAG_00012__testmultiplegenomes.RAST.CDS.1762.
- L-Glutamine + D-fructose-6-phosphate <-> L-Glutamate + D-Glucosamine phosphate in the cytosol_0. L glutamine D fructose 6 phosphate isomerase deaminating (EC 2.6.1.16), encoded by Aliivibrio_salmonicida_A_NWS_MAG_00012__testmultiplegenomes.RAST.CDS.2418.
- H2O + NAD + L-Glutamate <-> NADH + NH3 + 2-Oxoglutarate + H+ in the cytosol_0. L-Glutamate:NAD+ oxidoreductase (deaminating) (EC 1.4.1.2, 1.4.1.3, 1.4.1.4), encoded by Aliivibrio_salmonicida_A_NWS_MAG_00012__testmultiplegenomes.RAST.CDS.827.
- H2O + NADP + L-Glutamate <-> NADPH + NH3 + 2-Oxoglutarate + H+ in the cytosol_0. L-Glutamate:NADP+ oxidoreductase (deaminating) (EC 1.4.1.3, 1.4.1.4), encoded by (Aliivibrio_salmonicida_A_NWS_MAG_00012__testmultiplegenomes.RAST.CDS.1302 or Aliivibrio_salmonicida_A_NWS_MAG_00012__testmultiplegenomes.RAST.CDS.1281 or Aliivibrio_salmonicida_A_NWS_MAG_00012__testmultiplegenomes.RAST.CDS.761) or Aliivibrio_salmonicida_A_NWS_MAG_00012__testmultiplegenomes.RAST.CDS.760.
- 2-Oxoglutarate + L-Aspartate <-> L-Glutamate + Oxaloacetate in the cytosol_0. L-Aspartate:2-oxoglutarate aminotransferase (EC 2.6.1.1), encoded by Aliivibrio_salmonicida_A_NWS_MAG_00012__testmultiplegenomes.RAST.CDS.724 or (Aliivibrio_salmonicida_A_NWS_MAG_00012__testmultiplegenomes.RAST.CDS.2373 or Aliivibrio_salmonicida_A_NWS_MAG_00012__testmultiplegenomes.RAST.CDS.1087 or Aliivibrio_salmonicida_A_NWS_MAG_00012__testmultiplegenomes.RAST.CDS.527 or Aliivibrio_salmonicida_A_NWS_MAG_00012__testmultiplegenomes.RAST.CDS.486).
- ATP + NH3 + L-Glutamate -> ADP + Phosphate + L-Glutamine + H+ in the cytosol_0. L-Glutamate:ammonia ligase (ADP-forming) (EC 6.3.1.2), encoded by Aliivibrio_salmonicida_A_NWS_MAG_00012__testmultiplegenomes.RAST.CDS.1711.
- H2O + ATP + L-Aspartate + L-Glutamine -> PPi + AMP + L-Glutamate + 2 H+ + L-Asparagine in the cytosol_0. L-aspartate:L-glutamine amido-ligase (AMP-forming) (EC 6.3.5.4), encoded by Aliivibrio_salmonicida_A_NWS_MAG_00012__testmultiplegenomes.RAST.CDS.2880.
- L-Glutamate + H+ -> CO2 + GABA in the cytosol_0. L glutamate 1 carboxy lyase 4 aminobutanoate forming (EC 4.1.1.15), encoded by Aliivibrio_salmonicida_A_NWS_MAG_00012__testmultiplegenomes.RAST.CDS.2933 or Aliivibrio_salmonicida_A_NWS_MAG_00012__testmultiplegenomes.RAST.CDS.1751.
- NADP + 2 L-Glutamate <-> NADPH + 2-Oxoglutarate + L-Glutamine + H+ in the cytosol_0. L-Glutamate:NADP+ oxidoreductase (transaminating) (EC 1.4.1.13), encoded by Aliivibrio_salmonicida_A_NWS_MAG_00012__testmultiplegenomes.RAST.CDS.760 and (Aliivibrio_salmonicida_A_NWS_MAG_00012__testmultiplegenomes.RAST.CDS.1281 or Aliivibrio_salmonicida_A_NWS_MAG_00012__testmultiplegenomes.RAST.CDS.761 or Aliivibrio_salmonicida_A_NWS_MAG_00012__testmultiplegenomes.RAST.CDS.1302).
- 2 H2O + NADP + 1-Pyrroline-5-carboxylate <-> NADPH + L-Glutamate + H+ in the cytosol_0. S 1 pyrroline 5 carboxylate NADP plus oxidoreductase (EC 1.5.1.12), encoded by Aliivibrio_salmonicida_A_NWS_MAG_00012__testmultiplegenomes.RAST.CDS.448.
- H2O + L-Asparagine -> NH3 + L-Aspartate in the cytosol_0. L-Asparagine amidohydrolase (EC 3.5.1.1, 3.5.1.38), encoded by Aliivibrio_salmonicida_A_NWS_MAG_00012__testmultiplegenomes.RAST.CDS.1074.
- H2O + O2 + L-Aspartate -> NH3 + H2O2 + Oxaloacetate in the cytosol_0. L-Aspartic acid:oxygen oxidoreductase (deaminating) (EC 1.4.3.16, 1.4.3.2), encoded by Aliivibrio_salmonicida_A_NWS_MAG_00012__testmultiplegenomes.RAST.CDS.790.
- ATP + L-Aspartate + Citrulline -> PPi + AMP + 2 H+ + L-Argininosuccinate in the cytosol_0. L-Citrulline:L-aspartate ligase (AMP-forming) (EC 6.3.4.5), encoded by Aliivibrio_salmonicida_A_NWS_MAG_00012__testmultiplegenomes.RAST.CDS.1831.
- L-Argininosuccinate <-> L-Arginine + Fumarate in the cytosol_0. 2 Nomega L argininosuccinate arginine lyase fumarate forming (EC 4.3.2.1), encoded by Aliivibrio_salmonicida_A_NWS_MAG_00012__testmultiplegenomes.RAST.CDS.1830.
- L-Aspartate <-> NH3 + Fumarate in the cytosol_0. L-Aspartate ammonia-lyase (EC 3.5.1.38, 4.3.1.1), encoded by Aliivibrio_salmonicida_A_NWS_MAG_00012__testmultiplegenomes.RAST.CDS.2784.
- H2O + 2 ATP + CO2 + NH3 -> 2 ADP + Phosphate + 3 H+ + Carbamoylphosphate in the cytosol_0. Carbon dioxide ammonia ligase ADP forming carbamate phosphorylating (EC 6.3.4.16, 6.3.4.16-), encoded by Aliivibrio_salmonicida_A_NWS_MAG_00012__testmultiplegenomes.RAST.CDS.1037.

Genes: Aliivibrio_salmonicida_A_NWS_MAG_00012__testmultiplegenomes.RAST.CDS.790, Aliivibrio_salmonicida_A_NWS_MAG_00012__testmultiplegenomes.RAST.CDS.2880, Aliivibrio_salmonicida_A_NWS_MAG_00012__testmultiplegenomes.RAST.CDS.216, Aliivibrio_salmonicida_A_NWS_MAG_00012__testmultiplegenomes.RAST.CDS.1830, Aliivibrio_salmonicida_A_NWS_MAG_00012__testmultiplegenomes.RAST.CDS.2165, Aliivibrio_salmonicida_A_NWS_MAG_00012__testmultiplegenomes.RAST.CDS.2418, Aliivibrio_salmonicida_A_NWS_MAG_00012__testmultiplegenomes.RAST.CDS.827, Aliivibrio_salmonicida_A_NWS_MAG_00012__testmultiplegenomes.RAST.CDS.1711, Aliivibrio_salmonicida_A_NWS_MAG_00012__testmultiplegenomes.RAST.CDS.1037, Aliivibrio_salmonicida_A_NWS_MAG_00012__testmultiplegenomes.RAST.CDS.1302, Aliivibrio_salmonicida_A_NWS_MAG_00012__testmultiplegenomes.RAST.CDS.1281, Aliivibrio_salmonicida_A_NWS_MAG_00012__testmultiplegenomes.RAST.CDS.761, Aliivibrio_salmonicida_A_NWS_MAG_00012__testmultiplegenomes.RAST.CDS.760, Aliivibrio_salmonicida_A_NWS_MAG_00012__testmultiplegenomes.RAST.CDS.1762, Aliivibrio_salmonicida_A_NWS_MAG_00012__testmultiplegenomes.RAST.CDS.724, Aliivibrio_salmonicida_A_NWS_MAG_00012__testmultiplegenomes.RAST.CDS.2373, Aliivibrio_salmonicida_A_NWS_MAG_00012__testmultiplegenomes.RAST.CDS.1087, Aliivibrio_salmonicida_A_NWS_MAG_00012__testmultiplegenomes.RAST.CDS.527, Aliivibrio_salmonicida_A_NWS_MAG_00012__testmultiplegenomes.RAST.CDS.486, Aliivibrio_salmonicida_A_NWS_MAG_00012__testmultiplegenomes.RAST.CDS.2933, Aliivibrio_salmonicida_A_NWS_MAG_00012__testmultiplegenomes.RAST.CDS.1751, Aliivibrio_salmonicida_A_NWS_MAG_00012__testmultiplegenomes.RAST.CDS.1831, Aliivibrio_salmonicida_A_NWS_MAG_00012__testmultiplegenomes.RAST.CDS.1074, Aliivibrio_salmonicida_A_NWS_MAG_00012__testmultiplegenomes.RAST.CDS.2784, Aliivibrio_salmonicida_A_NWS_MAG_00012__testmultiplegenomes.RAST.CDS.448

Subsystem: Alanine, aspartate and glutamate metabolism